KBase model GCF_001281115.1: Cysteine and methionine metabolism
Organism: Arthrobacter sp. 'calajunan'
16 reactions and 16 genes.
The model file names no subsystems; reactions are grouped by the subsystem or pathway that their identifiers have in BiGG, VMH, KEGG or MetaCyc, so a group may be only a fragment of its pathway.

1. acetyl-CoA:L-serine O-acetyltransferase, EC 2.3.1.30
   Acetyl-CoA + L-Serine => CoA + O-Acetyl-L-serine  (cytosol)
   Genes: AFL94_RS07670

2. O3-acetyl-L-serine:hydrogen-sulfide 2-amino-2-carboxyethyltransferase, EC 2.5.1.47, 2.5.1.65
   H2S + O-Acetyl-L-serine => Acetate + L-Cysteine  (cytosol)
   Genes: AFL94_RS07665 or AFL94_RS09340

3. O-Acetyl-L-homoserine succinate-lyase (adding cysteine), EC 2.5.1.48
   L-Cysteine + O-Acetyl-L-homoserine <=> Acetate + H+ + Cystathionine  (cytosol)
   Genes: AFL94_RS02395

4. L-Cysteine hydrogen-sulfide-lyase (deaminating; pyruvate-forming), EC 4.1.99.1, 4.4.1.1, 4.4.1.28
   H2O + L-Cysteine => NH3 + Pyruvate + H+ + H2S  (cytosol)
   Genes: AFL94_RS03200 and AFL94_RS12330

5. O4-succinyl-L-homoserine:hydrogen sulfide S-(3-amino-3-carboxypropyl)transferase, EC 2.5.1.-, 2.5.1.48
   H2S + O-Succinyl-L-homoserine => Succinate + Homocysteine  (cytosol)
   Genes: AFL94_RS03195 and AFL94_RS01275 and AFL94_RS04285

6. 5-Methyltetrahydropteroyltri-L-glutamate:L-homocysteine S-methyltransferase, EC 2.1.1.14
   Homocysteine + 5-Methyltetrahydropteroyltri-L-glutamate <=> L-Methionine + Tetrahydropteroyltri-L-glutamate  (cytosol)
   Genes: AFL94_RS03180

7. ATP:L-methionine S-adenosyltransferase, EC 2.5.1.6
   H2O + ATP + L-Methionine => Phosphate + PPi + S-Adenosyl-L-methionine + H+  (cytosol)
   Genes: AFL94_RS08560

8. S-adenosyl-L-methionine carboxy-lyase [(5-deoxy-5-adenosyl)(3-aminopropyl)methylsulfonium-forming], EC 4.1.1.50
   S-Adenosyl-L-methionine + H+ => CO2 + S-Adenosylmethioninamine  (cytosol)

9. S-Adenosylmethioninamine:putrescine 3-aminopropyltransferase, EC 2.5.1.16
   Putrescine + S-Adenosylmethioninamine => H+ + 5-Methylthioadenosine + Spermidine  (cytosol)
   Genes: AFL94_RS07310 and AFL94_RS00860

10. Methylthioadenosine methylthioribohydrolase, EC 3.2.2.16, 3.2.2.9
   H2O + 5-Methylthioadenosine <=> Adenine + 5-Methylthio-D-ribose  (cytosol)
   Genes: AFL94_RS05020

11. S-Adenosyl-L-homocysteine homocysteinylribohydrolase, EC 3.2.2.9
   H2O + S-Adenosyl-homocysteine <=> Adenine + S-Ribosylhomocysteine  (cytosol)
   Genes: AFL94_RS05020

12. L-methionine:oxidized-thioredoxin S-oxidoreductase, EC 1.8.4.13, 1.8.4.14
   H2O + L-Methionine + trdox <=> L-Methionine S-oxide + trdrd  (cytosol)
   Genes: AFL94_RS07660

13. O-acetyl-L-homoserine acetate-lyase (L-homocysteine forming)
   H2S2O3 + O-Acetyl-L-homoserine + trdrd => Acetate + H+ + Sulfite + Homocysteine + trdox  (cytosol)
   Genes: AFL94_RS03195 and AFL94_RS01275 and AFL94_RS04285

14. O-acetyl-L-homoserine:hydrogen sulfide S-(3-amino-3-carboxypropyl)transferase, EC 2.5.1.49, 4.2.99.10
   H2S + O-Acetyl-L-homoserine => Acetate + Homocysteine  (cytosol)
   Genes: AFL94_RS03195 and AFL94_RS01275 and AFL94_RS04285

15. O-Succinyl-L-homoserine succinate-lyase (deaminating; 2-oxobutanoate-forming), EC 2.5.1.48, 4.3.1.-
   H2O + O-Succinyl-L-homoserine => NH3 + Succinate + H+ + 2-Oxobutyrate  (cytosol)
   Genes: AFL94_RS02395

16. Acetyl-CoA:L-homoserine O-acetyltransferase, EC 2.3.1.31
   Acetyl-CoA + L-Homoserine => CoA + O-Acetyl-L-homoserine  (cytosol)
   Genes: AFL94_RS04290

Genes: AFL94_RS07670, AFL94_RS05020, AFL94_RS07665, AFL94_RS09340, AFL94_RS03195, AFL94_RS01275, AFL94_RS04285, AFL94_RS03180, AFL94_RS03200, AFL94_RS12330, AFL94_RS08560, AFL94_RS02395, AFL94_RS07660, AFL94_RS04290, AFL94_RS07310, AFL94_RS00860